One subsystem of EMBL GEMs Leptotrichia buccalis C 1013 b DSM 1135, a genome-scale metabolic model of Leptotrichia buccalis C 1013 b DSM 1135: 13 reactions and 6 genes.
The model file names no subsystems; reactions are grouped by the subsystem or pathway that their identifiers have in BiGG, VMH, KEGG or MetaCyc, so a group may be only a fragment of its pathway.

1. Murein D,D-endopeptidase (murein4px4px4p) (periplasm)
   H2O + Three disacharide linked murein units (tetrapeptide crosslinked tetrapeptide (A2pm->D-ala) & tetrapeptide corsslinked tetrapeptide (A2pm->D-ala)) (middle of chain) => Three disacharide linked murein units (tetrapeptide crosslinked tetrapeptide (A2pm->D-ala), one uncrosslinked tetrapaptide) (middle of chain)  (periplasm)

2. Murein lytic transglycosylase (murein4px4p4p) (periplasm)
   Three disacharide linked murein units (tetrapeptide crosslinked tetrapeptide (A2pm->D-ala), one uncrosslinked tetrapaptide) (middle of chain) => N-Acetyl-D-glucosamine(anhydrous)N-Acetylmuramyl-tetrapeptide + Two disacharide linked murein units, tetrapeptide corsslinked tetrapeptide (A2pm->D-ala) (middle of chain)  (periplasm)
   Genes: WP_015769200.1

3. N-Acetyl-D-glucosamine(anhydrous)N-Acetylmuramyl-tetrapeptide amidase (periplasm)
   N-Acetyl-D-glucosamine(anhydrous)N-Acetylmuramyl-tetrapeptide + H2O => L-alanine-D-glutamate-meso-2,6-diaminoheptanedioate-D-alanine + N-Acetyl-D-glucosamine(anhydrous)N-Acetylmuramic acid  (periplasm)
   Genes: WP_012806401.1

4. Tetrapeptide L,D-carboxypeptidase (periplasm)
   L-alanine-D-glutamate-meso-2,6-diaminoheptanedioate-D-alanine + H2O => L-alanine-D-glutamate-meso-2,6-diaminoheptanedioate + D-Alanine  (periplasm)

5. Tripeptide (LalaDgluMdap) transport via ABC system (periplasm)
   ATP [cytosol] + H2O [cytosol] + L-alanine-D-glutamate-meso-2,6-diaminoheptanedioate [periplasm] => L-alanine-D-glutamate-meso-2,6-diaminoheptanedioate [cytosol] + ADP [cytosol] + H+ [cytosol] + Phosphate [cytosol]

6. L-alanyl-gamma-D-glutamyl-meso-diaminopimelate hydrolase
   L-alanine-D-glutamate-meso-2,6-diaminoheptanedioate + H2O => Meso-2,6-Diaminoheptanedioate + L-alanine-D-glutamate  (cytosol)

7. L-alanyl-gamma-glutamate epimerase, EC 5.1.1.20
   L-alanine-D-glutamate <=> L-alanine-L-glutamate  (cytosol)

8. L-alanyl-gamma-L-glutamate peptidase, EC 3.4.13.18
   L-alanine-L-glutamate + H2O => L-Alanine + L-Glutamate  (cytosol)
   Genes: WP_015769239.1

9. Murein D,D-endopeptidase (murein4px4p) (periplasm)
   H2O + Two disacharide linked murein units, tetrapeptide corsslinked tetrapeptide (A2pm->D-ala) (middle of chain) => Two linked disacharide tetrapeptide murein units (uncrosslinked, middle of chain)  (periplasm)

10. Murein lytic transglycosylase (murein4p4p) (periplasm)
   Two linked disacharide tetrapeptide murein units (uncrosslinked, middle of chain) => 2 N-Acetyl-D-glucosamine(anhydrous)N-Acetylmuramyl-tetrapeptide  (periplasm)
   Genes: WP_015769200.1

11. Murein L,D-endopeptidase (murein5px3p) (periplasm)
   H2O + Two disacharide linked murein units, pentapeptide corsslinked tripeptide (A2pm->A2pm) (middle of chain) => Two linked disacharide pentapeptide and tripeptide murein units (uncrosslinked, middle of chain)  (periplasm)
   Genes: WP_015769486.1 or WP_015770051.1 or WP_041760629.1

12. Murein lytic transglycosylase (murein4p3p) (periplasm)
   Two linked disacharide tetrapeptide and tripeptide murein units (uncrosslinked, middle of chain) => N-Acetyl-D-glucosamine(anhydrous)N-Acetylmuramyl-tripeptide + N-Acetyl-D-glucosamine(anhydrous)N-Acetylmuramyl-tetrapeptide  (periplasm)
   Genes: WP_015769200.1

13. N-Acetyl-D-glucosamine(anhydrous)N-Acetylmuramyl-tripeptide amidase (periplasm)
   N-Acetyl-D-glucosamine(anhydrous)N-Acetylmuramyl-tripeptide + H2O => L-alanine-D-glutamate-meso-2,6-diaminoheptanedioate + N-Acetyl-D-glucosamine(anhydrous)N-Acetylmuramic acid  (periplasm)
   Genes: WP_012806401.1

Subsystem: Murein Recycling